S1SBMLmodel (stellaprins/Human1_RPE-PR): Boundary conditions - essential amino acids
Organism: Homo sapiens
9 reactions.

1. HIStiDF L-histidine transport via diffusion (extracellular to cytosol) (HIStiDF)
   L-Histidine [external] → L-Histidine [cytosol]

2. ILEtec L-isoleucine transport via diffusion (extracellular to cytosol) (ILEtec)
   L-Isoleucine [external] → L-Isoleucine [cytosol]

3. LEUtec L-leucine transport via diffusion (extracellular to cytosol) (LEUtec)
   L-Leucine [external] → L-Leucine [cytosol]

4. LYStiDF L-lysine transport via diffusion (extracellular to cytosol) (LYStiDF)
   L-Lysine [external] → L-Lysine [cytosol]

5. METtec L-methionine transport via diffusion (extracellular to cytosol) (METtec)
   L-Methionine [external] → L-Methionine [cytosol]

6. PHEtec L-phenylalanine transport via diffusion (extracellular to cytosol) (PHEtec)
   L-Phenylalanine [external] → L-Phenylalanine [cytosol]

7. r2534 L-threonine transport (r2534)
   L-Threonine [external] → L-Threonine [cytosol]

8. TRPt L-tryptophan transport (TRPt)
   L-Tryptophan [external] → L-Tryptophan [cytosol]

9. VALtec L-valine transport via diffusion (extracellular to cytosol) (VALtec)
   L-Valine [external] → L-Valine [cytosol]